Automatically generated model for Zebrafish-Brain-het - Zebrafish-Brain-het (SimonLammmm/ad-pd-retinoid): Arachidonic acid metabolism
Organism: an organism or community that the file does not name
4 reactions.
The model file names no subsystems; reactions are grouped by the subsystem or pathway that their identifiers have in BiGG, VMH, KEGG or MetaCyc, so a group may be only a fragment of its pathway.

reaction | equation | compartment | EC | gene rule | PMID
[endoplasmic reticulum membrane] | 15HPET c [membrane] <-> 15H-11,12-EETA [endoplasmic reticulum lumen] | several | 1.14.14.1 | - | -
[endoplasmic reticulum membrane] | 15HPET c [membrane] <-> 15H-11,12-EETA [endoplasmic reticulum lumen] | several | 1.14.14.1 | - | -
[endoplasmic reticulum membrane] | H2O [endoplasmic reticulum lumen] + 15H-11,12-EETA [endoplasmic reticulum lumen] <-> 11,12,15-THETA [membrane] | several | 1.14.14.1 | - | -
[endoplasmic reticulum membrane] | H2O [endoplasmic reticulum lumen] + 15H-11,12-EETA [endoplasmic reticulum lumen] <-> 11,12,15-THETA [membrane] | several | 1.14.14.1 | - | -